One subsystem of Generated from BioCyc Pathway/Genome Database (Guilouf/Stage_IRISA), a genome-scale metabolic model of Bacillus subtilis subsp. subtilis str. 168: 5 reactions and 6 genes.

1. GLUTRNAREDUCT-RXN, EC 1.2.1.70
   an L-glutamyl-[tRNAGlu] + NADPH → (S)-4-amino-5-oxopentanoate + NADP+ + a tRNAglu  (CCO-CYTOSOL)
   Genes: hemA [BSU28170]

2. (S)-4-Amino-5-oxopentanoate 4,5-aminomutase, EC 5.4.3.8
   (S)-4-amino-5-oxopentanoate → 5-aminolevulinate  (CCO-CYTOSOL)
   Genes: (gsaB [BSU08710]) or (hemL [BSU28120])

3. 5-Aminolevulinate hydro-lyase(adding 5-aminolevulinate and, EC 4.2.1.24
   2 5-aminolevulinate → H+ + 2 H2O + porphobilinogen  (CCO-CYTOSOL)
   Genes: hemB [BSU28130]

4. Porphobilinogen ammonia-lyase (polymerizing), EC 2.5.1.61
   H2O + 4 porphobilinogen → 4 ammonium + hydroxymethylbilane  (CCO-CYTOSOL)
   Genes: hemC [BSU28150]

5. Hydroxymethylbilane hydro-lyase(cyclizing), EC 4.2.1.75
   hydroxymethylbilane → uroporphyrinogen-III + H2O  (CCO-CYTOSOL)
   Genes: hemD [BSU28140]

Subsystem: tetrapyrrole biosynthesis I (from glutamate)